NCI_H226 (SysBioChalmers/EnzymeConstrained_humanModels): Amino sugar and nucleotide sugar metabolism
Organism: Homo sapiens
20 reactions and 23 genes.

1. HMR_3988, EC 3.2.1.52
   chitobiose + H2O -> 2 N-acetylglucosamine  (lysosome)
   Genes: HEXB or HEXD or HEXA
   Evidence: PMID 10481922, 2423070, 6219664, 758959

2. UDP-D-Glucuronate Carboxy-Lyase (UDP-D-Xylose-Forming), EC 4.1.1.35
   H+ + UDP-glucuronate -> CO2 + UDP-xylose  (endoplasmic reticulum)
   Genes: UXS1
   Evidence: PMID 11877387

3. HMR_4159, EC 5.1.3.7
   UDP-N-acetyl-D-galactosamine <-> UDP-N-acetylglucosamine  (cytosol)
   Genes: GALE
   Evidence: PMID 11841944, 2820646, 656081

4. HMR_4526, EC 5.1.3.14
   H2O + UDP-N-acetylglucosamine -> H+ + N-acetyl-D-mannosamine + UDP  (cytosol)
   Genes: GNE
   Evidence: PMID 10431835, 15748884, 3740419, 4337336, 5063602, 5417402, 9305887, 9305888

5. HMR_4528, EC 2.7.1.60
   ATP + N-acetyl-D-mannosamine -> ADP + H+ + N-acetylmannosamine-6-phosphate  (cytosol)
   Genes: GNE
   Evidence: PMID 10431835, 6303311

6. HMR_4529, EC 2.5.1.56, 2.5.1.57
   H2O + N-acetylmannosamine-6-phosphate + PEP -> N-acetylneuraminate-9-phosphate + Pi  (cytosol)
   Genes: NANS
   Evidence: PMID 10749855, 11886839, 3977862, 6093772

7. HMR_4530, EC 3.1.3.29
   H2O + N-acetylneuraminate-9-phosphate -> N-acetylneuraminate + Pi  (cytosol)
   Genes: NANP
   Evidence: PMID 16237198, 6093772, 6651781

8. HMR_8377, EC 2.7.7.43
   CTP + N-acetylneuraminate -> CMP-N-acetylneuraminate + PPi  (cytosol)
   Genes: CMAS

9. HMR_4494, EC 2.7.1.1
   ATP + glucosamine -> ADP + glucosamine-6-phosphate + H+  (cytosol)
   Genes: HKDC1 or HK1 or HK2
   Evidence: PMID 16906315, 7061426, 7150652, 8717435

10. HMR_4299, EC 3.5.99.6
   glucosamine-6-phosphate + H2O -> fructose-6-phosphate + H+ + NH3  (cytosol)
   Genes: GNPDA1 or GNPDA2
   Evidence: PMID 10481053, 12965206, 14484386, 7577655

11. HMR_4300, EC 2.6.1.16
   fructose-6-phosphate + glutamine -> glucosamine-6-phosphate + glutamate  (cytosol)
   Genes: GFPT2 or GFPT1
   Evidence: PMID 10806197, 1247594

12. HMR_4628, EC 2.3.1.4
   acetyl-CoA + glucosamine-6-phosphate -> CoA + H+ + N-acetylglucosamine-6-phosphate  (cytosol)
   Genes: GNPNAT1
   Evidence: PMID 10777580, 13428743, 2390284

13. HMR_4629, EC 3.5.1.25
   H2O + N-acetylglucosamine-6-phosphate -> acetate + glucosamine-6-phosphate  (cytosol)
   Genes: AMDHD2 or CEMP1

14. HMR_4631, EC 5.4.2.3
   N-acetylglucosamine-6-phosphate -> N-acetylglucosamine-1-phosphate  (cytosol)
   Genes: PGM3
   Evidence: PMID 11004509, 1149741

15. HMR_4158, EC 2.7.7.23
   H+ + N-acetylglucosamine-1-phosphate + UTP -> PPi + UDP-N-acetylglucosamine  (cytosol)
   Genes: UAP1 or UAP1L1
   Evidence: PMID 6303311

16. HMR_4524, EC 2.7.1.59
   ATP + N-acetylglucosamine -> ADP + H+ + N-acetylglucosamine-6-phosphate  (cytosol)
   Genes: NAGK
   Evidence: PMID 10824116, 9523722

17. HMR_4525, EC 5.1.3.14
   H2O + UDP-N-acetylglucosamine -> H+ + N-acetyl-D-mannosamine + UDP  (endoplasmic reticulum)
   Genes: GNE
   Evidence: PMID 10431835, 15748884, 3740419, 4337336, 5063602, 5417402, 9305887, 9305888

18. HMR_4532, EC 2.7.7.43
   CMP-neuNGc + PPi <-> CTP + neungc  (cytosol)
   Genes: CMAS
   Evidence: PMID 1577759, 422125, 4288894, 4803836, 9689047

19. HMR_4536, EC 2.7.7.43
   CMP-N-acetylneuraminate + PPi <-> CTP + N-acetylneuraminate  (nucleus)
   Genes: CMAS
   Evidence: PMID 6084482, 9689047

20. HMR_8371
   H2O + mannose-6-phosphate + PEP -> 3-deoxy-D-glycero-D-galacto-2-nonulosonic acid-9-phosphate + Pi  (cytosol)
   Genes: NANS

Genes: HEXB, HEXD, HEXA, UXS1, UAP1, UAP1L1, GALE, GNPDA1, GNPDA2, GFPT2, GFPT1, HKDC1, HK1, HK2, NAGK, GNE, NANS, NANP, CMAS, GNPNAT1, AMDHD2, CEMP1, PGM3